Organism: Bos taurus
Category: Metabolite Pathway / Metabolic
Propagated by homology from SMP0018147

Reactions among these elements:
1. Dihydroxyacetone phosphate + NADH => Glycerol 3-phosphate + NAD; catalyst: Glycerol-3-phosphate dehydrogenase [NAD(+)], cytoplasmic (GPD1)
2. LysoPA(16:0/0:0) + Eicosatetraenoyl-CoA => Coenzyme A + PA(16:0/20:4(8Z,11Z,14Z,17Z)); catalyst: 1-Acyl-sn-glycerol-3-phosphate acyltransferase (AGPAT1)
3. PA(16:0/20:4(8Z,11Z,14Z,17Z)) + Water => DG(16:0/20:4(8Z,11Z,14Z,17Z)/0:0) + Phosphate; catalyst: Phosphatidate phosphatase
4. DG(16:0/20:4(8Z,11Z,14Z,17Z)/0:0) + Eicosanoyl-CoA => TG(16:0/20:4(8Z,11Z,14Z,17Z)/20:0) + Coenzyme A; catalyst: Diacylglycerol O-acyltransferase

Proteins:
Glycerol-3-phosphate dehydrogenase [NAD(+)], cytoplasmic (GPD1, Q5EA88)

Metabolites:
Coenzyme A; DG(16:0/20:4(8Z,11Z,14Z,17Z)/0:0); Dihydroxyacetone phosphate; Eicosanoyl-CoA; Eicosatetraenoyl-CoA; Glycerol 3-phosphate; Hydrogen Ion; LysoPA(16:0/0:0); NAD; NADH; PA(16:0/20:4(8Z,11Z,14Z,17Z)); Phosphate; TG(16:0/20:4(8Z,11Z,14Z,17Z)/20:0); Water

Description:
A triglyceride (TG, triacylglycerol, TAG, or triacylglyceride) is an ester derived from glycerol and three fatty acids. Triglycerides are the main constituents of body fat in humans and other animals, as well as vegetable fat. They are also present in the blood to enable the bidirectional transference of adipose fat and blood glucose from the liver, and are a major component of human skin oils. (Wikipedia) De novo biosynthesis of triglycerides is also known as the phosphatidic acid pathway, and it is mainly associated with the liver and adipose tissue. All membrane-localized enzymes are coloured dark green in the image. First, dihydroxyacetone phosphate (or glycerone phosphate) from glycolysis is used by the cytosolic enzyme glycerol-3-phosphate dehydrogenase [NAD(+)] to synthesize sn-glycerol 3-phosphate. Second, the mitochondrial outer membrane enzyme glycerol-3-phosphate acyltransferase esterifies an acyl-group to the sn-1 position of sn-glycerol 3-phosphate to form 1-acyl-sn-glycerol 3-phosphate (lysophosphatidic acid or LPA). The next three steps are localized to the endoplasmic reticulum membrane. The enzyme 1-acyl-sn-glycerol-3-phosphate acyltransferase converts LPA into phosphatidic acid (1,2-diacyl-sn-glycerol 3-phosphate) by esterifying an acyl-group to the sn-2 position of the glycerol backbone. Next, magnesium-dependent phosphatidate phosphatase catalyzes the conversion of phosphatidic acid into diacylglycerol. Last, the enzyme diacylglycerol O-acyltransferase synthesizes triacylglycerol from diacylglycerol and a fatty acyl-CoA.

References:
PMID 16305752, PMID 16276094, PMID 11860120, PMID 19393038, PMID 11827942, PMID 12077321

Pathway: De Novo Triacylglycerol Biosynthesis TG(16:0/20:4(8Z,11Z,14Z,17Z)/20:0) (SMP0152091)